Path2Models BMID000000142477: Citrate cycle (TCA cycle)
Organism: Sulfolobus islandicus (strain REY15A)
25 reactions and 33 genes.
The model assigns no subsystems; reactions are grouped by the KEGG pathway of their KEGG reaction, so a group may be only a fragment of its pathway. Arrows are two-way because the pipeline did not curate directions.

1. oxalosuccinate carboxy-lyase (2-oxoglutarate-forming) (MNXR5404_i), EC 1.1.1.41, 1.1.1.42, 4.1.1.-
   H(+) + oxalatosuccinate(3-) ⇌ CO(2) + 2-oxoglutarate  (intracellular)
   Genes: SIRE_RS13615

2. 2-oxoglutarate:ferredoxin oxidoreductase (decarboxylating) (MNXR3972_i), EC 1.2.7.3
   2 H(+) + CO(2) + 2 reduced ferredoxin + succinyl-CoA(5-) ⇌ CoA + 2 oxidized ferredoxin + 2-oxoglutarate  (intracellular)
   Genes: SIRE_RS12420 or SIRE_RS12425 or SIRE_RS04965 or SIRE_RS13330

3. Isocitrate:NAD+ oxidoreductase (decarboxylating) (MNXR31728_i), EC 1.1.1.286, 1.1.1.41
   NAD(+) + isocitrate(3-) ⇌ NADH(2-) + CO(2) + 2-oxoglutarate  (intracellular)
   Genes: SIRE_RS13615

4. R00621 (MNXR59171_i), EC 1.2.4.2
   2 H(+) + 2-oxoglutarate + Thiamine diphosphate ⇌ CO(2) + 3-Carboxy-1-hydroxypropyl-ThPP  (intracellular)
   Genes: SIRE_RS04965 or SIRE_RS12420 or SIRE_RS12425 or SIRE_RS13330

5. R03316 (MNXR59473_i), EC 1.2.4.2
   [Dihydrolipoyllysine-residue succinyltransferase] S-succinyldihydrolipoyllysine + Thiamine diphosphate ⇌ 3-Carboxy-1-hydroxypropyl-ThPP + Enzyme N6-(lipoyl)lysine  (intracellular)
   Genes: SIRE_RS04965 or SIRE_RS12420 or SIRE_RS12425 or SIRE_RS13330

6. R03270 (MNXR59470_i), EC 1.2.4.1
   H(+) + [Dihydrolipoyllysine-residue acetyltransferase] S-acetyldihydrolipoyllysine + Thiamine diphosphate ⇌ 2-Hydroxyethyl-ThPP + Enzyme N6-(lipoyl)lysine  (intracellular)
   Genes: SIRE_RS12180 or SIRE_RS12185 or SIRE_RS04965 or SIRE_RS13330 or SIRE_RS01715 or SIRE_RS01720 or SIRE_RS01725 or SIRE_RS01840 or SIRE_RS01845 or SIRE_RS01850 or SIRE_RS01855 or porB or SIRE_RS12060 or SIRE_RS12065 or SIRE_RS12070

7. pyruvate:thiamin diphosphate acetaldehydetransferase (decarboxylating) (MNXR59103_i), EC 1.2.4.1, 2.2.1.6, 4.1.1.1
   H(+) + H(+) + pyruvate + Thiamine diphosphate ⇌ CO(2) + 2-Hydroxyethyl-ThPP  (intracellular)
   Genes: SIRE_RS12180 or SIRE_RS12185 or SIRE_RS01985 or SIRE_RS07255 or SIRE_RS10340 or SIRE_RS04965 or SIRE_RS13330 or SIRE_RS01715 or SIRE_RS01720 or SIRE_RS01725 or SIRE_RS01840 or SIRE_RS01845 or SIRE_RS01850 or SIRE_RS01855 or porB or SIRE_RS12060 or SIRE_RS12065 or SIRE_RS12070

8. GTP:oxaloacetate carboxy-lyase (adding GTP;phosphoenolpyruvate-forming) (MNXR55831_i), EC 4.1.1.32
   H(+) + oxaloacetate + GTP ⇌ CO(2) + GDP(2-) + phosphoenolpyruvate  (intracellular)
   Genes: SIRE_RS02025 or ppcA

9. ITP:oxaloacetate carboxy-lyase (adding ITP; phosphoenolpyruvate-forming) (MNXR57656_i), EC 4.1.1.32, 4.1.1.49
   H(+) + CO(2) + phosphoenolpyruvate + IDP ⇌ ITP(3-) + oxaloacetate  (intracellular)
   Genes: SIRE_RS02025 or ppcA

10. Succinate:CoA ligase (IDP-forming) (MNXR59181_i), EC 6.2.1.4
   H(+) + phosphate + IDP + succinyl-CoA(5-) ⇌ CoA + succinate(2-) + ITP(3-)  (intracellular)
   Genes: sucD or SIRE_RS01395

11. Succinate:CoA ligase (ADP-forming) (MNXR4958_i), EC 6.2.1.4, 6.2.1.5
   ADP + phosphate + succinyl-CoA(5-) ⇌ CoA + succinate(2-) + ATP  (intracellular)
   Genes: sucD or SIRE_RS01395

12. Succinate:CoA ligase (GDP-forming) (MNXR55927_i), EC 6.2.1.4
   H(+) + CoA + succinate(2-) + GTP ⇌ GDP(2-) + phosphate + succinyl-CoA(5-)  (intracellular)
   Genes: sucD or SIRE_RS01395

13. succinyl-CoA:enzyme N6-(dihydrolipoyl)lysine S-succinyltransferase (MNXR15076_i), EC 2.3.1.61
   dihydrolipoylprotein + succinyl-CoA(5-) ⇌ CoA + [Dihydrolipoyllysine-residue succinyltransferase] S-succinyldihydrolipoyllysine  (intracellular)
   Genes: SIRE_RS04965 or SIRE_RS12420 or SIRE_RS12425 or SIRE_RS13330

14. Succinate:ubiquinone oxidoreductase (MNXR35686_i), EC 1.3.5.1
   succinate(2-) + Ubiquinone ⇌ Ubiquinol + fumarate(2-)  (intracellular)
   Genes: SIRE_RS00780 or SIRE_RS00785 or SIRE_RS00790

15. (S)-malate hydro-lyase (fumarate-forming) (MNXR2338_i), EC 4.2.1.2
   H2O + fumarate(2-) ⇌ (S)-malate  (intracellular)
   Genes: SIRE_RS05170

16. (S)-malate:NAD+ oxidoreductase (MNXR3464_i), EC 1.1.1.299, 1.1.1.37, 1.1.1.38
   H(+) + NADH(2-) + oxaloacetate ⇌ NAD(+) + (S)-malate  (intracellular)
   Genes: SIRE_RS13240

17. enzyme N6-(dihydrolipoyl)lysine:NAD+ oxidoreductase (MNXR60456_i), EC 1.8.1.4
   H(+) + NADH(2-) + Enzyme N6-(lipoyl)lysine ⇌ dihydrolipoylprotein + NAD(+)  (intracellular)
   Genes: SIRE_RS04965 or SIRE_RS13330 or SIRE_RS12420 or SIRE_RS12425 or SIRE_RS12180 or SIRE_RS12185 or SIRE_RS01715 or SIRE_RS01720 or SIRE_RS01725 or SIRE_RS01840 or SIRE_RS01845 or SIRE_RS01850 or SIRE_RS01855 or porB or SIRE_RS12060 or SIRE_RS12065 or SIRE_RS12070

18. acetyl-CoA:enzyme N6-(dihydrolipoyl)lysine S-acetyltransferase (MNXR15075_i), EC 2.3.1.12
   dihydrolipoylprotein + acetyl-CoA(4-) ⇌ CoA + [Dihydrolipoyllysine-residue acetyltransferase] S-acetyldihydrolipoyllysine  (intracellular)
   Genes: SIRE_RS04965 or SIRE_RS12180 or SIRE_RS12185 or SIRE_RS13330 or SIRE_RS01715 or SIRE_RS01720 or SIRE_RS01725 or SIRE_RS01840 or SIRE_RS01845 or SIRE_RS01850 or SIRE_RS01855 or porB or SIRE_RS12060 or SIRE_RS12065 or SIRE_RS12070

19. acetyl-CoA:oxaloacetate C-acetyltransferase (thioester-hydrolysing) (MNXR1298_i), EC 2.3.3.1, 2.3.3.3, 4.1.3.7
   H2O + acetyl-CoA(4-) + oxaloacetate ⇌ H(+) + CoA + citrate  (intracellular)
   Genes: gltA or SIRE_RS02240

20. citrate hydro-lyase (cis-aconitate-forming) (MNXR443_i), EC 4.2.1.3, 4.2.1.4
   H2O + cis-aconitate(3-) ⇌ citrate  (intracellular)
   Genes: acnA

21. acetyl-CoA:oxaloacetate C-acetyltransferase [(pro-S)-carboxymethyl-forming, ADP-phosphorylating] (MNXR389_i), EC 2.3.3.8, 4.1.3.6
   CoA + citrate + ATP ⇌ acetyl-CoA(4-) + oxaloacetate + ADP + phosphate  (intracellular)
   Genes: gltA or SIRE_RS02240

22. pyruvate:ferredoxin 2-oxidoreductase (CoA-acetylating) (MNXR56605_i), EC 1.2.7.-, 1.2.7.1
   H(+) + CO(2) + reduced ferredoxin + acetyl-CoA(4-) ⇌ CoA + oxidized ferredoxin + pyruvate  (intracellular)
   Genes: SIRE_RS01715 or SIRE_RS01720 or SIRE_RS01725 or SIRE_RS01840 or SIRE_RS01845 or SIRE_RS01850 or SIRE_RS01855 or porB or SIRE_RS12060 or SIRE_RS12065 or SIRE_RS12070 or SIRE_RS04965 or SIRE_RS12180 or SIRE_RS12185 or SIRE_RS13330

23. ATP:oxaloacetate carboxy-lyase (transphosphorylating;phosphoenolpyruvate-forming) (MNXR4383_i), EC 4.1.1.49
   CO(2) + ADP + phosphoenolpyruvate ⇌ ATP + oxaloacetate  (intracellular)
   Genes: ppcA or SIRE_RS02025

24. Isocitrate:NADP+ oxidoreductase (MNXR35657_i), EC 1.1.1.42
   H(+) + oxalatosuccinate(3-) + NADPH ⇌ NADP(+) + isocitrate(3-)  (intracellular)
   Genes: SIRE_RS13615

25. isocitrate hydro-lyase (cis-aconitate-forming) (MNXR30609_i), EC 4.2.1.3
   H2O + cis-aconitate(3-) ⇌ isocitrate(3-)  (intracellular)
   Genes: acnA

Genes: SIRE_RS12180, SIRE_RS12185, SIRE_RS01985, SIRE_RS07255, SIRE_RS10340, SIRE_RS04965, SIRE_RS13330, SIRE_RS01715, SIRE_RS01720, SIRE_RS01725, SIRE_RS01840, SIRE_RS01845, SIRE_RS01850, SIRE_RS01855, porB, SIRE_RS12060, SIRE_RS12065, SIRE_RS12070, SIRE_RS12420, SIRE_RS12425, SIRE_RS02025, ppcA, sucD, SIRE_RS01395, SIRE_RS13615, SIRE_RS05170, acnA, gltA, SIRE_RS02240, SIRE_RS13240, SIRE_RS00780, SIRE_RS00785, SIRE_RS00790